Bacteroides_SEED_model (alejandrocs98/masters-thesis): Propanoate metabolism
Organism: an organism or community that the file does not name
10 reactions and 12 genes.
The model file names no subsystems; reactions are grouped by the subsystem or pathway that their identifiers have in BiGG, VMH, KEGG or MetaCyc, so a group may be only a fragment of its pathway.

reaction | equation | compartment | EC | gene rule | PMID
(S)-2-Methyl-3-oxopropanoyl-CoA:pyruvate carboxyltransferase | Pyruvate + D-methylmalonyl-CoA <-> Oxaloacetate + Propionyl-CoA | cytosol_0 | 2.1.3.1 | BcWH2_03201 | -
Malonyl CoA pyruvate carboxytransferase | Pyruvate + Malonyl-CoA <-> Acetyl-CoA + Oxaloacetate | cytosol_0 | 2.1.3.1 | BcWH2_03201 | -
propanoyl CoA formate C propanoyltransferase | CoA + 2-Oxobutyrate <-> Formate + Propionyl-CoA | cytosol_0 | 2.3.1.-, 2.3.1.54 | BcWH2_02653 | -
propanoyl CoA phosphate propanoyltransferase | Phosphate + Propionyl-CoA <-> CoA + Propionyl phosphate | cytosol_0 | 2.3.1.-, 2.3.1.222, 2.3.1.8 | BcWH2_00064 | -
ATP propanoate phosphotransferase | ATP + Propionate <-> ADP + Propionyl phosphate | cytosol_0 | 2.7.2.1, 2.7.2.15 | BcWH2_00063 | -
S methylmalonyl CoA carboxy lyase propanoyl CoA forming | H+ + D-methylmalonyl-CoA -> CO2 + Propionyl-CoA | cytosol_0 | 4.1.1.41, 4.1.1.94, 7.2.4.3 | (BcWH2_04410 or BcWH2_00913) or BcWH2_04407 | -
3 oxopropanoate NADP plus oxidoreductase CoA malonylating | NADP + CoA + 3-Oxopropanoate <-> NADPH + H+ + Malonyl-CoA | cytosol_0 | 1.2.1.-, 1.2.1.18, 1.2.1.75 | BcWH2_00091 | -
glycerone phosphate phosphate lyase methylglyoxal forming | Glycerone-phosphate -> Phosphate + 2-Oxopropanal | cytosol_0 | 4.2.3.3 | BcWH2_03078 | -
Propane-1,2-diol:NAD+ oxidoreductase | NAD + 1,2-Propanediol <-> NADH + H+ + L-Lactaldehyde | cytosol_0 | 1.1.1.77 | BcWH2_03187 or BcWH2_03187 | -
(2S,3R)-3-Hydroxybutane-1,2,3-tricarboxylate hydro-lyase | Methylisocitrate <-> H2O + cis-2-Methylaconitate | cytosol_0 | 4.2.1.99 | BcWH2_04056 or BcWH2_00108 | -

Genes: BcWH2_03201, BcWH2_04410, BcWH2_00913, BcWH2_04407, BcWH2_02653, BcWH2_00091, BcWH2_03078, BcWH2_00064, BcWH2_03187, BcWH2_00063, BcWH2_04056, BcWH2_00108